Path2Models BMID000000141093: Nitrotoluene degradation
Organism: Amycolatopsis mediterranei (strain U-32)
4 reactions and 9 genes.
The model assigns no subsystems; reactions are grouped by the KEGG pathway of their KEGG reaction, so a group may be only a fragment of its pathway. Arrows are two-way because the pipeline did not curate directions.

1. R08034 (MNXR17778_i), EC 1.12.7.2, 1.12.99.6, 1.2.7.1, 1.2.7.4, 1.2.99.2, 2.1.1.245
   2,4-Diamino-6-nitrotoluene <=> 2,4-Diamino-6-hydroxylaminotoluene  (intracellular)
   Genes: AMED_1870 or AMED_1872 or AMED_1920 or AMED_4584 or AMED_5244 or AMED_5245 or AMED_3795 or AMED_3796
   KEGG R08034

2. R08042 (MNXR17785_i), EC 1.-.-.-
   H2O + 2-hydroxylamino-4,6-dinitrotoluene + 2 NAD(+) <=> 2 H(+) + 2 NADH(2-) + 2,4,6-trinitrotoluene  (intracellular)
   Genes: AMED_0966
   KEGG R08042

3. R08017 (MNXR17762_i), EC 1.-.-.-
   2 H(+) + 2 NADH(2-) + 2,4,6-trinitrotoluene <=> 4-hydroxylamino-2,6-dinitrotoluene + H2O + 2 NAD(+)  (intracellular)
   Genes: AMED_0966
   KEGG R08017

4. R08014 (MNXR8970_i), EC 1.-.-.-, 1.7.1.-
   2 H(+) + 2,4,6-trinitrotoluene + 2 NADPH <=> 4-hydroxylamino-2,6-dinitrotoluene + H2O + 2 NADP(+)  (intracellular)
   Genes: AMED_0966
   KEGG R08014